Biotin metabolism in Haemophilus parainfluenzae T3T1
Subsystem of AGORA 1.03 Haemophilus parainfluenzae T3T1, a genome-scale metabolic model of Haemophilus parainfluenzae T3T1. It holds 3 reactions and 5 genes.

- Holocarboxylase (biotin covalent bound to Lys residue of apoC) + ATP + Bicarbonate → ADP + Carboxybiotin-carboxyl-carrier protein + H+ + phosphate in the cytosol. biotin-carboxyl-carrier-protein:carbon-dioxide ligase (ADP-forming), encoded by unknown gene and g.3441.peg.1898 and g.3441.peg.464 and g.3441.peg.1827.
- ATP + CO2 + 7,8-Diaminononanoate → ADP + Dethiobiotin + 3 H+ + phosphate in the cytosol. dethiobiotin synthase (EC 6.3.3.3), encoded by 862965.3.peg.1703.
- S-Adenosyl-L-methionine + Dethiobiotin + Sulfur → Biotin + 5-Deoxyadenosine + H+ + L-methionine in the cytosol. Biotin synthase (EC 2.8.1.6), encoded by 862965.3.peg.1951.

Genes: g.3441.peg.1898, g.3441.peg.464, g.3441.peg.1827, 862965.3.peg.1951, 862965.3.peg.1703